One subsystem of bin1_SPAdes_re-assembly_contigs.fa_assembly.RAST.mdl (vicru93/Community-scale-metabolic-modelling-in-AD), a genome-scale metabolic model of an organism or community that the file does not name: 6 reactions and 4 genes.
The model file names no subsystems; reactions are grouped by the subsystem or pathway that their identifiers have in BiGG, VMH, KEGG or MetaCyc, so a group may be only a fragment of its pathway.

- UDP-N-acetylglucosamine + MurAc(oyl-L-Ala-D-gamma-Glu-L-Lys-D-Ala-D-Ala)-diphospho- undecaprenol ⇌ UDP + Undecaprenyl-diphospho-N-acetylmuramoyl-(N-acetylglucosamine)-L-alanyl-gamma-D-glutamyl-L-lysyl-D-alanyl-D-alanine in the cytosol. UDP-N-acetyl-D-glucosamine:N-acetyl-alpha-D-muramyl(oyl-L-Ala-gamma-D-Glu-L-Lys-D-Ala-D-Ala)-diphosphoundecaprenol 4-beta-N-acetylglucosaminlytransferase (EC 2.4.1.227), encoded by bin1_SPAdes_re-assembly_contigs.fa_assembly.RAST.CDS.1536 and bin1_SPAdes_re-assembly_contigs.fa_assembly.RAST.CDS.1536_mRNA. Rhea 23195; KEGG R05662; MetaNetX MNXR105036.
- ATP + NH3 + Undecaprenyl-diphospho-N-acetylmuramoyl-(N-acetylglucosamine)-L-alanyl-gamma-D-glutamyl-L-lysyl-D-alanyl-D-alanine → ADP + Phosphate + H+ + Undecaprenyl-diphospho-N-acetylmuramoyl-(N-acetylglucosamine)-L-alanyl-D-isoglutaminyl-L-lysyl-D-alanyl-D-alanine in the cytosol. Undecaprenyl-diphospho-N-acetylmuramoyl-(N-acetylglucosamine)-L-alanyl-gamma-D-glutamyl-L-lysyl-D-alanyl-D-alanine:ammonia ligase (ADP-forming) (EC 6.3.5.-), encoded by bin1_SPAdes_re-assembly_contigs.fa_assembly.RAST.CDS.233_mRNA and bin1_SPAdes_re-assembly_contigs.fa_assembly.RAST.CDS.233. KEGG R05030; MetaNetX MNXR100253.
- H2O + Bactoprenyl diphosphate → Phosphate + 2 H+ + Undecaprenylphosphate in the cytosol. Undecaprenyl-diphosphate phosphohydrolase (EC 3.6.1.27), no gene assigned. Rhea 28095, 28097; KEGG R05627; MetaNetX MNXR134586, MNXR109723.
- UDP-N-acetylmuramoyl-L-alanyl-D-glutamyl-6-carboxy-L-lysyl-D-alanyl- D-alanine + Undecaprenylphosphate → UMP + Undecaprenyl-diphospho-N-acetylmuramoyl-L-alanyl-D-glutamyl-meso-2-6-diaminopimeloyl-D-alanyl-D-alanine in the cytosol. UDP-N-acetylmuramoyl-L-alanyl-gamma-D-glutamyl-meso-2,6-diaminopimeloyl-D-alanyl-D-alanine:undecaprenyl-phosphate phospho-N-acetylmuramoyl-pentapeptide-transferase (EC 2.7.8.13), no gene assigned. Rhea 28387, 28389; KEGG R05630; MetaNetX MNXR139385, MNXR142080.
- UDP-N-acetylglucosamine + Undecaprenyl-diphospho-N-acetylmuramoyl-L-alanyl-D-glutamyl-meso-2-6-diaminopimeloyl-D-alanyl-D-alanine ⇌ UDP + Undecaprenyl-diphospho-N-acetylmuramoyl--N-acetylglucosamine-L-ala-D-glu-meso-2-6-diaminopimeloyl-D-ala-D-ala in the cytosol. UDP-N-acetyl-D-glucosamine:undecaprenyl-diphospho-N-acetylmuramoyl-L-alanyl-gamma-D-glutamyl-meso-2,6-diaminopimeloyl-D-alanyl-D-alanine 4-beta-N-acetylglucosaminlytransferase (EC 2.4.1.227), encoded by bin1_SPAdes_re-assembly_contigs.fa_assembly.RAST.CDS.1536 and bin1_SPAdes_re-assembly_contigs.fa_assembly.RAST.CDS.1536_mRNA. Rhea 31230; KEGG R05032; MetaNetX MNXR139325, MNXR105037.
- ATP + NH3 + Undecaprenyl-diphospho-N-acetylmuramoyl--N-acetylglucosamine-L-ala-D-glu-meso-2-6-diaminopimeloyl-D-ala-D-ala → ADP + Phosphate + H+ + Undecaprenyl-diphospho-N-acetylmuramoyl-(N-acetylglucosamine)-L-alanyl-D-glutaminyl-meso-2,6-diaminopimeloyl-D-alanyl-D-alanine in the cytosol. Undecaprenyl-diphospho-N-acetylmuramoyl-(N-acetylglucosamine)- (EC 6.3.1.2), encoded by bin1_SPAdes_re-assembly_contigs.fa_assembly.RAST.CDS.233_mRNA and bin1_SPAdes_re-assembly_contigs.fa_assembly.RAST.CDS.233. MetaNetX MNXR100254.

Genes: bin1_SPAdes_re-assembly_contigs.fa_assembly.RAST.CDS.1536, bin1_SPAdes_re-assembly_contigs.fa_assembly.RAST.CDS.1536_mRNA, bin1_SPAdes_re-assembly_contigs.fa_assembly.RAST.CDS.233_mRNA, bin1_SPAdes_re-assembly_contigs.fa_assembly.RAST.CDS.233

Subsystem: Peptidoglycan biosynthesis